HOP92 (SysBioChalmers/EnzymeConstrained_humanModels): Nucleotide metabolism
Organism: Homo sapiens
109 reactions and 143 genes.

reaction | equation | compartment | EC | gene rule | PMID
HMR_3965 | dUDP + H2O -> dUMP + H+ + Pi | cytosol | 3.6.1.23 | DUT | -
HMR_3968 | ADP + dUDP <-> ATP + dUMP | cytosol | 2.7.4.9 | DTYMK | -
HMR_3966: Nucleoside-Triphosphate Diphosphatase | ATP + H2O -> AMP + H+ + PPi | mitochondria | 3.6.1.19 | ITPA | -
HMR_3967 | CDP + GDP <-> CMP + GTP | cytosol | 2.7.4.14 | CMPK1 | -
HMR_3999 | ADP + H2O -> AMP + H+ + Pi | extracellular | 3.6.1.5 | ENTPD1 or ENTPD3 | 11278936
HMR_4024 | ADP + CDP <-> ATP + CMP | cytosol | 2.7.4.14, 2.7.4.25 | CMPK1 | 10462544, 11912132, 132087, 7581800, 8867780
HMR_4026 | ADP + CDP <-> ATP + CMP | mitochondria | 2.7.4.14 | CMPK2 | 10462544, 11912132, 132087, 7581800, 8867780
HMR_4054 | ATP + thymidine -> ADP + dTMP + H+ | cytosol | 2.7.1.21 | TK1 | 1063125, 14519855, 3457791
HMR_4061 | H2O + UTP -> H+ + Pi + UDP | extracellular | 3.6.1.39, 3.6.1.5 | ENTPD1 or ENTPD3 | 15652174, 16752921, 17095758
HMR_4083 | adenosine + ATP -> ADP + AMP + H+ | mitochondria | - | ADK or DCK | -
HMR_4136 | GTP + H2O -> GDP + H+ + Pi | extracellular | 3.6.5.1, 3.6.5.2, 3.6.5.3, 3.6.5.4, 3.6.5.5, 3.6.5.6 | DNM2 or DNM1L or EEF1A2 or DNM1 or ENTPD1 or EFL1 or EEF1A1 or GFM2 or EEF2 or ENTPD3 or GFM1 or CANT1 or TUFM or ENTPD5 or ENTPD4 or ENTPD6 or DNM3 | 15652174, 16752921, 17095758
HMR_4180 | ATP + cytidine -> ADP + CMP + H+ | cytosol | 2.7.1.48 | UCK1 or UCK2 or UCKL1 | 132087, 64250
HMR_4185 | ATP + H+ + sulfate -> adenylyl sulfate + PPi | cytosol | 2.7.7.4 | PAPSS1 or PAPSS2 | 10679223
HMR_4186 | adenylyl sulfate + ATP -> ADP + H+ + PAPS | cytosol | 2.7.1.25 | PAPSS1 or PAPSS2 | 10679223, 11931637
HMR_4342 | H2O + IDP -> H+ + IMP + Pi | extracellular | 3.6.1.5, 3.6.1.6 | ENTPD1 or ENTPD3 or CANT1 or ENTPD5 or ENTPD4 or ENTPD6 | 15652174, 16752921, 17095758
HMR_4483 | ATP + thymidine -> ADP + dTMP + H+ | mitochondria | 2.7.1.21 | TK2 | 1063125, 14519855, 3457791
HMR_4516 | dCDP + H2O -> dCMP + H+ + Pi | cytosol | 3.6.1.12 | DCTPP1 | 6121703
HMR_4507 | dCMP + H2O -> dUMP + NH3 | cytosol | 3.5.4.12 | DCTD | 8448179
HMR_8450 | dCDP + dGDP <-> dCMP + dGTP | cytosol | 2.7.4.14 | CMPK1 | -
HMR_8452 | 2 dCDP <-> dCMP + dCTP | cytosol | 2.7.4.14 | CMPK1 | -
HMR_8454 | dADP + dCDP <-> dATP + dCMP | cytosol | 2.7.4.14 | CMPK1 | -
HMR_7160 | 0.3 dATP + 0.2 dCTP + 0.2 dGTP + 0.3 dTTP -> DNA + PPi | cytosol | 2.7.7.7 | (POLE4 and POLE3) or (POLD1 and POLD3 and POLD2 and POLD4) or (POLA2 and POLA1) or (POLA2 and POLD1 and POLD3 and POLE2 and POLA1 and POLD2 and POLE4 and POLE3 and POLD4 and POLE) or REV3L or POLQ or POLB or POLI or RFC5 or TENT4A or POLK or POLM or MYBBP1A or POLG or POLL or POLH or POLG2 | -
HMR_7163 | DNA + H2O -> 0.3 dAMP + 0.2 dCMP + 0.2 dGMP + 0.3 dTMP | cytosol | 3.1.11.2 | (RAD1 and RAD9A) or ENSG00000164053 or TREX1 | -
HMR_8456 | dCDP + UDP <-> dCMP + UTP | cytosol | 2.7.4.14 | CMPK1 | -
HMR_8463 | CDP + dCDP <-> CTP + dCMP | cytosol | 2.7.4.14 | CMPK1 | -
HMR_7161 | 0.18 ATP + 0.3 CTP + 0.34 GTP + 0.18 UTP -> PPi + RNA | cytosol | 2.7.7.6, 2.7.7.19, 2.7.7.52 | (POLR3G or POLR3GL) and (PAPOLA or PAPOLG or TENT2) and (TUT7 or TUT4 or TUT1) and (ENSG00000181222 or ENSG00000284832) and (POLR3E or ENSG00000284282) and (POLR1H or ENSG00000206502 or ENSG00000224859 or ENSG00000233795 or ENSG00000235176 or ENSG00000235443 or ENSG00000236808 or ENSG00000236949) and POLR2J and POLR3B and POLR2B and POLR1A and POLR2E and POLRMT and POLR2F and POLR3H and POLR2C and POLR2I and MTPAP and POLR1B and POLR3F and POLR1E and POLR2D and POLR2K and POLR3A and POLR3K and POLR2H and POLR2G and POLR3D and POLR1C and POLR2L and POLR3C and ENSG00000186184 | -
HMR_7164 | H2O + RNA -> 0.18 AMP + 0.3 CMP + 0.34 GMP + 0.18 UMP | cytosol | 3.1.11.2 | (RAD1 and RAD9A) or ENSG00000164053 or TREX1 | -
HMR_7863 | CDP + UDP <-> CTP + UMP | cytosol | 2.7.4.14 | CMPK1 | -
HMR_8465 | 2 CDP <-> CMP + CTP | cytosol | 2.7.4.14 | CMPK1 | -
HMR_7865 | 2 UDP <-> UMP + UTP | cytosol | 2.7.4.14 | CMPK1 | -
HMR_7867 | GDP + UDP <-> GTP + UMP | cytosol | 2.7.4.14 | CMPK1 | -
HMR_7869 | dADP + UDP <-> dATP + UMP | cytosol | 2.7.4.14 | CMPK1 | -
HMR_8469 | CDP + dADP <-> CMP + dATP | cytosol | 2.7.4.14 | CMPK1 | -
HMR_7871 | dCDP + UDP <-> dCTP + UMP | cytosol | 2.7.4.14 | CMPK1 | -
HMR_8471 | CDP + dCDP <-> CMP + dCTP | cytosol | 2.7.4.14 | CMPK1 | -
HMR_7873 | dGDP + UDP <-> dGTP + UMP | cytosol | 2.7.4.14 | CMPK1 | -
HMR_8448 | CDP + dGDP <-> CMP + dGTP | cytosol | 2.7.4.14 | CMPK1 | -
HMR_8467 | CDP + UDP <-> CMP + UTP | cytosol | 2.7.4.14 | CMPK1 | -
HMR_4601 | ATP + deoxyguanosine -> ADP + dGMP + H+ | mitochondria | 2.7.1.113 | DGUOK | 15748706
HMR_4633 | ATP + deoxyadenosine -> ADP + dAMP + H+ | cytosol | 2.7.1.76 | ADA | 11812127, 202960
HMR_4680 | 2-deoxy-D-ribose-1-phosphate + uracil <-> deoxyuridine + Pi | cytosol | 2.4.2.3 | UPP1 | 14038100, 14156740, 6198074, 7838140
HMR_4641 | ATP + deoxyuridine -> ADP + dUMP + H+ | cytosol | 2.7.1.21 | TK1 | 1063125, 16630572, 3457791
HMR_4806 | 10-formyl-THF + GAR -> H+ + N-formyl-GAR + THF | cytosol | 2.1.2.2 | GART | 11381136, 4084560, 9265631
HMR_7162 | 0.18 ADP + 0.3 CDP + 0.34 GDP + 0.18 UDP -> Pi + RNA | cytosol | 2.7.7.8 | (POLR3G or POLR3GL) and (PAPOLA or PAPOLG or TENT2) and (TUT7 or TUT4 or TUT1) and (ENSG00000181222 or ENSG00000284832) and (POLR3E or ENSG00000284282) and (POLR1H or ENSG00000206502 or ENSG00000224859 or ENSG00000233795 or ENSG00000235176 or ENSG00000235443 or ENSG00000236808 or ENSG00000236949) and POLR2J and POLR3B and POLR2B and POLR1A and POLR2E and POLRMT and POLR2F and POLR3H and POLR2C and POLR2I and MTPAP and POLR1B and POLR3F and POLR1E and POLR2D and POLR2K and POLR3A and POLR3K and POLR2H and POLR2G and POLR3D and POLR1C and POLR2L and POLR3C and ENSG00000186184 | -
HMR_7713 | AMP + H2O -> adenosine + Pi | lysosome | 3.1.3.5 | NT5C2 or NT5C3A or NT5C or NT5E or NT5C3B or NT5M | -
HMR_7716 | H2O + UMP -> Pi + uridine | lysosome | 3.1.3.5 | NT5C2 or NT5C3A or NT5C or NT5E or NT5C3B or NT5M | -
HMR_7721 | CMP + H2O -> cytidine + Pi | lysosome | 3.1.3.5 | NT5C2 or NT5C3A or NT5C or NT5E or NT5C3B or NT5M | -
HMR_7725 | dTMP + H2O -> Pi + thymidine | lysosome | 3.1.3.- | NT5C2 or NT5C3A or NT5C or NT5E or NT5C3B or NT5M | -
HMR_7728 | GMP + H2O -> guanosine + Pi | lysosome | 3.1.3.5 | NT5C2 or NT5C3A or NT5C or NT5E or NT5C3B or NT5M | -
HMR_7801 | ADP + GDP <-> AMP + GTP | mitochondria | 2.7.4.10 | AK3 | -
HMR_7866 | 2 UDP <-> UMP + UTP | nucleus | 2.7.4.14 | CMPK1 | -
HMR_7864 | CDP + UDP <-> CTP + UMP | nucleus | 2.7.4.14 | CMPK1 | -
HMR_7885 | ADP + CTP <-> ATP + CDP | nucleus | 2.7.4.6 | NME1-NME2 or NME1 or NME2 | -
HMR_8449 | CDP + dGDP <-> CMP + dGTP | nucleus | 2.7.4.14 | CMPK1 | -
HMR_7874 | dGDP + UDP <-> dGTP + UMP | nucleus | 2.7.4.14 | CMPK1 | -
HMR_7888 | ADP + dGTP <-> ATP + dGDP | nucleus | 2.7.4.6 | NME1-NME2 or NME1 or NME2 | -
HMR_8451 | dCDP + dGDP <-> dCMP + dGTP | nucleus | 2.7.4.14 | CMPK1 | -
HMR_8453 | 2 dCDP <-> dCMP + dCTP | nucleus | 2.7.4.14 | CMPK1 | -
HMR_8455 | dADP + dCDP <-> dATP + dCMP | nucleus | 2.7.4.14 | CMPK1 | -
HMR_7870 | dADP + UDP <-> dATP + UMP | nucleus | 2.7.4.14 | CMPK1 | -
HMR_7892 | ADP + dATP <-> ATP + dADP | nucleus | 2.7.4.6 | NME1-NME2 or NME1 or NME2 | -
HMR_8470 | CDP + dADP <-> CMP + dATP | nucleus | 2.7.4.14 | CMPK1 | -
HMR_7868 | GDP + UDP <-> GTP + UMP | nucleus | 2.7.4.14 | CMPK1 | -
HMR_7872 | dCDP + UDP <-> dCTP + UMP | nucleus | 2.7.4.14 | CMPK1 | -
HMR_7891 | ADP + dCTP <-> ATP + dCDP | nucleus | 2.7.4.6 | NME1-NME2 or NME1 or NME2 | -
HMR_8457 | dCDP + UDP <-> dCMP + UTP | nucleus | 2.7.4.14 | CMPK1 | -
HMR_8459 | ADP + dCDP <-> ATP + dCMP | nucleus | 2.7.4.14 | CMPK1 | -
HMR_8460 | CDP + dCDP <-> CTP + dCMP | nucleus | 2.7.4.14 | CMPK1 | -
HMR_8466 | 2 CDP <-> CMP + CTP | nucleus | 2.7.4.14 | CMPK1 | -
HMR_8462 | dCDP + GDP <-> dCMP + GTP | nucleus | 2.7.4.14 | CMPK1 | -
HMR_8478 | ADP + dCMP + H+ <-> ATP + deoxycytidine | nucleus | 2.7.1.74 | DCK | -
HMR_8479 | dCMP + H+ + UDP <-> deoxycytidine + UTP | nucleus | 2.7.1.74 | DCK | -
HMR_7884 | ADP + UTP <-> ATP + UDP | nucleus | 2.7.4.6 | NME1-NME2 or NME1 or NME2 | -
HMR_8468 | CDP + UDP <-> CMP + UTP | nucleus | 2.7.4.14 | CMPK1 | -
HMR_8472 | CDP + dCDP <-> CMP + dCTP | nucleus | 2.7.4.14 | CMPK1 | -
HMR_7876 | ADP + UDP <-> ATP + UMP | nucleus | 2.7.4.14 | CMPK1 | -
HMR_8458 | ADP + CDP <-> ATP + CMP | nucleus | 2.7.4.14 | CMPK1 | -
HMR_8464 | CDP + GDP <-> CMP + GTP | nucleus | 2.7.4.14 | CMPK1 | -
HMR_7875 | ADP + UDP <-> ATP + UMP | mitochondria | 2.7.4.14 | CMPK2 | -
HMR_7717 | H2O + UMP -> Pi + uridine | mitochondria | - | NT5C2 or NT5C3A or NT5C or NT5E or NT5C3B or NT5M | -
HMR_7878 | ADP + dITP <-> ATP + dIDP | cytosol | 2.7.4.6 | NME1-NME2 or NME3 or NME4 or NME7 or NME6 or NME1 or NME2 | -
HMR_7879 | dITP + H2O -> dIMP + H+ + PPi | cytosol | 3.6.1.19 | ITPA | -
HMR_7880 | dIMP + H2O -> deoxyinosine + Pi | cytosol | 3.1.3.- | NT5C | -
HMR_7881 | ADP + dITP <-> ATP + dIDP | nucleus | 2.7.4.6 | NME1-NME2 or NME1 or NME2 | -
HMR_7882 | ADP + GTP <-> ATP + GDP | nucleus | 2.7.4.6 | NME1-NME2 or NME1 or NME2 | -
HMR_7883 | ADP + UTP <-> ATP + UDP | mitochondria | 2.7.4.6 | NME1-NME2 or NME3 or NME4 or NME7 or AK9 or NME6 or NME1 or NME2 | -
HMR_7886 | ADP + dTTP <-> ATP + dTDP | mitochondria | 2.7.4.6 | NME1-NME2 or NME3 or NME4 or NME7 or AK9 or NME6 or NME1 or NME2 | -
HMR_7887 | ADP + dTTP <-> ATP + dTDP | nucleus | 2.7.4.6 | NME1-NME2 or NME1 or NME2 | -
HMR_7889 | ADP + dUTP <-> ATP + dUDP | nucleus | 2.7.4.6 | NME1-NME2 or NME1 or NME2 | -
HMR_7890 | ADP + dCTP <-> ATP + dCDP | mitochondria | 2.7.4.6 | NME1-NME2 or NME3 or NME4 or NME7 or AK9 or NME6 or NME1 or NME2 | -
HMR_7893 | ADP + ITP <-> ATP + IDP | nucleus | 2.7.4.6 | NME1-NME2 or NME1 or NME2 | -
HMR_8083 | cGMP + H2O -> GMP + H+ | nucleus | 3.1.4.35 | PDE4A or PDE8A or PDE4D or IL18BP or PDE5A or PDE6D or PDE9A or PDE7B or PDE4B or PDE6G or PDE2A or PDE7A | -
HMR_8085 | cGMP + H2O -> GMP + H+ | Golgi apparatus | 3.1.4.17 | PDE4A or PDE8A or PDE4D or IL18BP or PDE5A or PDE6D or PDE9A or PDE7B or PDE4B or PDE6G or PDE2A or PDE7A | -
HMR_8087 | cAMP + H2O -> AMP + H+ | Golgi apparatus | 3.1.4.17 | PDE4A or PDE8A or PDE4D or IL18BP or PDE5A or PDE6D or PDE9A or PDE7B or PDE4B or PDE6G or PDE2A or PDE7A | -
HMR_8443 | ADP-glucose + H2O -> AMP + glucose-1-phosphate + 2 H+ | cytosol | 3.6.1.13 | NUDT5 or ADPRM or NUDT9 | -
HMR_8444 | ADP-mannose + H2O -> AMP + 2 H+ + mannose-1-phosphate | cytosol | 3.6.1.13 | NUDT5 or ADPRM or NUDT9 | -
HMR_8473 | deoxyadenosine + H2O -> deoxyinosine + NH3 | extracellular | 3.5.4.4 | ADA | -
HMR_8474 | ATP + 2 H2O -> AMP + 2 H+ + 2 Pi | extracellular | 3.6.1.5, 3.6.1.6, 3.6.1.42 | ENTPD1 or ENTPD3 or CANT1 or ENTPD5 or ENTPD4 or ENTPD6 | -
HMR_8477 | ADP + dCMP + H+ <-> ATP + deoxycytidine | mitochondria | - | DCK | -
HMR_8482 | H+ + NADPH + oxidized thioredoxin -> NADP+ + thioredoxin | mitochondria | 1.8.1.9 | TXNRD2 or TXNRD3 or TXNRD1 | -
HMR_8483 | dUTP + H2O -> dUMP + H+ + PPi | nucleus | 3.6.1.23 | DUT | -
HMR_8485 | H2O + UDP -> H+ + Pi + UMP | Golgi apparatus | 3.6.1.6 | CANT1 or ENTPD4 or ENTPD6 | -
HMR_8486 | adenosine + Pi <-> adenine + ribose-1-phosphate | cytosol | 2.4.2.1 | PNP | -
HMR_8487 | H2O + UMP -> Pi + uridine | extracellular | 3.1.3.5 | NT5C3A or NT5E | -
HMR_8488 | H2O + XTP -> H+ + PPi + xanthosine-5-phosphate | cytosol | 3.6.1.19 | ITPA | -
HMR_8489 | H2O + ITP -> H+ + IMP + PPi | cytosol | 3.6.1.19 | ITPA | -
HMR_4640 | ATP + dUMP -> ADP + dUDP | mitochondria | 2.7.4.4, 2.7.4.9 | DTYMK | 13363863
HMR_6625 | ATP + deoxyuridine -> ADP + dUMP + H+ | mitochondria | 2.7.1.21 | TK2 | -
HMR_6626 | dUMP + H2O -> deoxyuridine + Pi | mitochondria | 3.1.3.- | NT5C or NT5M | -

Genes: DUT, ITPA, CMPK1, DTYMK, ENTPD1, ENTPD3, CMPK2, TK1, ADK, DCK, DNM2, DNM1L, EEF1A2, DNM1, EFL1, EEF1A1, GFM2, EEF2, GFM1, CANT1, TUFM, ENTPD5, ENTPD4, ENTPD6, DNM3, UCK1, UCK2, UCKL1, PAPSS1, PAPSS2, TK2, DCTD, DCTPP1, DGUOK, ADA, UPP1, GART, NT5C, NT5M, POLE4, POLE3, POLD1, POLD3, POLD2, POLD4, POLA2, POLA1, POLE2, POLE, REV3L, POLQ, POLB, POLI, RFC5, TENT4A, POLK, POLM, MYBBP1A, POLG, POLL, POLH, POLG2, POLR3G, POLR3GL, PAPOLA, PAPOLG, TENT2, TUT7, TUT4, TUT1, ENSG00000181222, ENSG00000284832, POLR3E, ENSG00000284282, POLR1H, ENSG00000206502, ENSG00000224859, ENSG00000233795, ENSG00000235176, ENSG00000235443, ENSG00000236808, ENSG00000236949, POLR2J, POLR3B, POLR2B, POLR1A, POLR2E, POLRMT, POLR2F, POLR3H, POLR2C, POLR2I, MTPAP, POLR1B, POLR3F, POLR1E, POLR2D, POLR2K, POLR3A, POLR3K, POLR2H, POLR2G, POLR3D, POLR1C, POLR2L, POLR3C, ENSG00000186184, RAD1, RAD9A, ENSG00000164053, TREX1, NT5C2, NT5C3A, NT5E, NT5C3B, AK3, NME1-NME2, NME3, NME4, NME7, NME6, NME1, NME2, AK9, PDE4A, PDE8A, PDE4D, IL18BP, PDE5A, PDE6D, PDE9A, PDE7B, PDE4B, PDE6G, PDE2A, PDE7A, NUDT5, ADPRM, NUDT9, TXNRD2, TXNRD3, TXNRD1, PNP